One subsystem of S84_minglc_871_04-11-2021 (andreas-wagner-uzh/community-assembly-2022), a genome-scale metabolic model of an organism or community that the file does not name: 4 reactions.
The model file names no subsystems; reactions are grouped by the subsystem or pathway that their identifiers have in BiGG, VMH, KEGG or MetaCyc, so a group may be only a fragment of its pathway.

1. L-Arabitol:NADP+ 1-oxidoreductase
   NADP + L-Lyxitol <-> NADPH + H+ + arab-L  (cytosol)

2. L-Gulonate:NAD+ 3-oxidoreductase
   NAD + Gulonate <-> NADH + H+ + 3dhguln  (cytosol)

3. 3-Dehydro-L-gulonate:NAD+ 2-oxidoreductase
   NAD + 3dhguln <-> NADH + H+ + 23doguln  (cytosol)

4. D-Ribitol-5-phosphate:NADP+ 2-oxidoreductase
   NADP + Ribitol 5-phosphate <-> NADPH + H+ + ru5p-D  (cytosol)

Subsystem: Pentose and glucuronate interconversions